Metabolic pathways - Hahella chejuensis (part 4 of 9)
KEGG pathway hch01100
Organism: Hahella chejuensis (Prokaryotes > Bacteria > other Gammaproteobacteria > Hahella)
Derived from the reference map by orthology, which does not show that the pathway is active here.

[Glycine cleavage system (module M00621, complete in this genome)]
4. From the substrate of step 2: Glycine + Tetrahydrofolate <=> Ammonia + 5,10-Methylenetetrahydrofolate. Glycine + Tetrahydrofolate + NAD+ <=> 5,10-Methylenetetrahydrofolate + Ammonia + CO2 + NADH + H+ (R01221, EC 1.4.1.27). Catalysed by glycine cleavage system P protein (glycine dehydrogenase): gcvP; dihydrolipoyl dehydrogenase: HCH_00152, lpdA1, lpdA2; glycine cleavage system T protein (aminomethyltransferase): gcvT; glycine cleavage system H protein: gcvH1 (HCH_03862), gcvH2 (HCH_05990).

[Leucine biosynthesis, 2-oxoisovalerate => 2-oxoisocaproate (module M00432, complete in this genome)]
1. 3-Methyl-2-oxobutanoic acid + Acetyl-CoA <=> alpha-Isopropylmalate. alpha-Isopropylmalate + CoA <=> Acetyl-CoA + 3-Methyl-2-oxobutanoic acid + H2O (R01213, EC 2.3.3.13). Catalysed by 2-isopropylmalate synthase: leuA1 (HCH_05146), leuA2 (HCH_05908).
2. alpha-Isopropylmalate => (2R,3S)-3-Isopropylmalate. alpha-Isopropylmalate <=> 2-Isopropylmaleate + H2O (R03968, EC 4.2.1.33). Catalysed by 3-isopropylmalate/(R)-2-methylmalate dehydratase large subunit: leuC (HCH_02428); 3-isopropylmalate/(R)-2-methylmalate dehydratase small subunit: leuD (HCH_02429). Then: (2R,3S)-3-Isopropylmalate <=> 2-Isopropylmaleate + H2O (R04001, EC 4.2.1.33). Catalysed by 3-isopropylmalate/(R)-2-methylmalate dehydratase large subunit: leuC; 3-isopropylmalate/(R)-2-methylmalate dehydratase small subunit: leuD.
3. (2R,3S)-3-Isopropylmalate <=> 4-Methyl-2-oxopentanoate. (2R,3S)-3-Isopropylmalate + NAD+ <=> (2S)-2-Isopropyl-3-oxosuccinate + NADH + H+ (R04426, EC 1.1.1.85). Catalysed by 3-isopropylmalate dehydrogenase: leuB (HCH_02430). Then: 4-Methyl-2-oxopentanoate + CO2 <=> (2S)-2-Isopropyl-3-oxosuccinate (R01652). Non-enzymatic.

[Fatty acid biosynthesis, initiation (module M00082, complete in this genome)]
1. Acetyl-CoA <=> Malonyl-CoA. ATP + Acetyl-CoA + HCO3- <=> ADP + Orthophosphate + Malonyl-CoA (R00742, EC 6.4.1.2). Catalysed by acetyl-CoA carboxylase, biotin carboxylase subunit: accC1 (HCH_06006); acetyl-CoA carboxylase carboxyl transferase subunit alpha: accA (HCH_01862); acetyl-CoA carboxylase carboxyl transferase subunit beta: accD (HCH_02438); acetyl-CoA carboxylase biotin carboxyl carrier protein: accB (HCH_06005).
2. Malonyl-CoA <=> Malonyl-[acyl-carrier protein]. Malonyl-CoA + Acyl-carrier protein <=> CoA + Malonyl-[acyl-carrier protein] (R01626, EC 2.3.1.39). Catalysed by [acyl-carrier-protein] S-malonyltransferase: fabD (HCH_02143), HCH_03449, HCH_03488, HCH_06124.
3. From the substrate of step 1: Acetyl-CoA <=> Acetyl-[acyl-carrier protein]. Reaction R01624. No gene is listed for this step.
4. Acetyl-[acyl-carrier protein] + Malonyl-[acyl-carrier protein] <=> Acetoacetyl-[acp]. Reaction R04355 (HCH_05705, HCH_06402), as in step 1 of module M00083.
* Alternative to steps 3-4: Acetyl-CoA + Malonyl-[acyl-carrier protein] <=> Acetoacetyl-[acp]. Acetyl-CoA + Malonyl-[acyl-carrier protein] <=> Acetoacetyl-[acp] + CoA + CO2 (R10707, EC 2.3.1.180). Catalysed by 3-oxoacyl-[acyl-carrier-protein] synthase III: fabH (HCH_02403), HCH_05519.

[dTDP-L-Rha biosynthesis, Glc-1P => dTDP-L-Rha (module M00793, complete in this genome)]
1. D-Glucose 1-phosphate <=> dTDP-glucose. dTTP + D-Glucose 1-phosphate <=> Diphosphate + dTDP-glucose (R02328, EC 2.7.7.24). Catalysed by glucose-1-phosphate thymidylyltransferase: rfbA (HCH_02408).
2. dTDP-glucose <=> dTDP-4-oxo-6-deoxy-D-glucose. dTDP-glucose <=> dTDP-4-oxo-6-deoxy-D-glucose + H2O (R06513, EC 4.2.1.46). Catalysed by dTDP-glucose 4,6-dehydratase: rfbB (HCH_02406).
3. dTDP-4-oxo-6-deoxy-D-glucose <=> dTDP-4-dehydro-beta-L-rhamnose (R06514, EC 5.1.3.13). Catalysed by dTDP-4-dehydrorhamnose 3,5-epimerase: rfbC (HCH_02409).
4. dTDP-4-dehydro-beta-L-rhamnose <=> dTDP-L-rhamnose. dTDP-L-rhamnose + NADP+ <=> dTDP-4-dehydro-beta-L-rhamnose + NADPH + H+ (R02777, EC 1.1.1.133). Catalysed by dTDP-4-dehydrorhamnose reductase: HCH_00259, HCH_01716, rfbD (HCH_02410).

[Lipoic acid biosynthesis, plants and bacteria, octanoyl-ACP => dihydrolipoyl-E2/H (module M00881, complete in this genome)]
1. Octanoyl-[acp] <=> [Lipoyl-carrier protein E2]-N6-octanoyl-L-lysine. Octanoyl-[acp] + Lipoyl-carrier protein E2 <=> [Lipoyl-carrier protein E2]-N6-octanoyl-L-lysine + Acyl-carrier protein (R12427, EC 2.3.1.181). Catalysed by lipoyl(octanoyl) transferase: lipB (HCH_05837).
2. [Lipoyl-carrier protein E2]-N6-octanoyl-L-lysine <=> Enzyme N6-(dihydrolipoyl)lysine. [Lipoyl-carrier protein E2]-N6-octanoyl-L-lysine + [Fe-S] cluster scaffold protein carrying a [4Fe-4S]2+ cluster + 2 S-Adenosyl-L-methionine + 2 Reduced [2Fe-2S] ferredoxin + 8 H+ <=> Enzyme N6-(dihydrolipoyl)lysine + [Fe-S] cluster scaffold protein + 2 Hydrogen sulfide + 4 Fe2+ + 2 L-Methionine + 2 5'-Deoxyadenosine + 2 Oxidized [2Fe-2S] ferredoxin (R12423, EC 2.8.1.8). Catalysed by lipoyl synthase: lipA (HCH_05836).
3. From the substrate of step 1: Octanoyl-[acp] <=> [Glycine cleavage system H]-N6-octanoyl-L-lysine. Octanoyl-[acp] + Glycine cleavage system H <=> [Glycine cleavage system H]-N6-octanoyl-L-lysine + Acyl-carrier protein (R12428, EC 2.3.1.181). Catalysed by lipoyl(octanoyl) transferase: lipB.
4. [Glycine cleavage system H]-N6-octanoyl-L-lysine <=> Dihydrolipoylprotein. [Glycine cleavage system H]-N6-octanoyl-L-lysine + [Fe-S] cluster scaffold protein carrying a [4Fe-4S]2+ cluster + 2 S-Adenosyl-L-methionine + 2 Reduced [2Fe-2S] ferredoxin + 8 H+ <=> Dihydrolipoylprotein + [Fe-S] cluster scaffold protein + 2 Hydrogen sulfide + 4 Fe2+ + 2 L-Methionine + 2 5'-Deoxyadenosine + 2 Oxidized [2Fe-2S] ferredoxin (R12424, EC 2.8.1.8). Catalysed by lipoyl synthase: lipA.

[Guanine ribonucleotide degradation, GMP => Urate (module M00959, complete in this genome)]
1. GMP <=> Guanosine. GMP + H2O <=> Guanosine + Orthophosphate (R01227, EC 3.1.3.5, 3.1.3.-). Catalysed by 5'/3'-nucleotidase: surE; 5'-nucleotidase / UDP-sugar diphosphatase: HCH_00409, HCH_02315; GMP/IMP 5'-nucleotidase: HCH_00564.
2. Guanosine <=> Guanine. Guanosine + Orthophosphate <=> Guanine + alpha-D-Ribose 1-phosphate (R02147, EC 2.4.2.1). Catalysed by purine-nucleoside phosphorylase: deoD; purine-nucleoside/S-methyl-5'-thioadenosine phosphorylase / adenosine deaminase: HCH_05919; purine/pyrimidine-nucleoside phosphorylase: HCH_05068.
3. Guanine <=> Xanthine. Guanine + H2O <=> Xanthine + Ammonia (R01676, EC 3.5.4.3). Catalysed by guanine deaminase: HCH_01091.
4. Xanthine <=> Urate. Reaction R02103 (xdhA, xdhB), as in step 7 of module M00958.

[GDP-DDmanHep biosynthesis, sedoheptulose-7P => GDP-DDmanHep (module M01028, complete in this genome)]
1. Sedoheptulose 7-phosphate <=> D-glycero-alpha-D-manno-Heptose 7-phosphate (R09769, EC 5.3.1.28). Catalysed by D-sedoheptulose 7-phosphate isomerase: gmhA1 (HCH_01840), gmhA2 (HCH_05896), gmhA3 (HCH_06182).
2. D-glycero-alpha-D-manno-Heptose 7-phosphate <=> D-glycero-alpha-D-manno-Heptose 1,7-bisphosphate. D-glycero-alpha-D-manno-Heptose 7-phosphate + ATP <=> D-glycero-alpha-D-manno-Heptose 1,7-bisphosphate + ADP (R09770, EC 2.7.1.168). Catalysed by D-glycero-alpha-D-manno-heptose-7-phosphate kinase: HCH_06166.
3. D-glycero-alpha-D-manno-Heptose 1,7-bisphosphate <=> D-glycero-alpha-D-manno-Heptose 1-phosphate. D-glycero-alpha-D-manno-Heptose 1,7-bisphosphate + H2O <=> D-glycero-alpha-D-manno-Heptose 1-phosphate + Orthophosphate (R09771, EC 3.1.3.83). Catalysed by D-glycero-D-manno-heptose 1,7-bisphosphate phosphatase: HCH_00020.
4. D-glycero-alpha-D-manno-Heptose 1-phosphate <=> GDP-D-glycero-alpha-D-manno-heptose. D-glycero-alpha-D-manno-Heptose 1-phosphate + GTP <=> GDP-D-glycero-alpha-D-manno-heptose + Diphosphate (R09772, EC 2.7.7.71). Catalysed by D-glycero-alpha-D-manno-heptose 1-phosphate guanylyltransferase: HCH_06180.

[UDP-MurNAc biosynthesis, anhMurNAc => UDP-MurNAc (module M00996, complete in this genome)]
1. 1,6-Anhydro-N-acetyl-beta-muramate <=> N-Acetylmuramic acid 6-phosphate. ATP + 1,6-Anhydro-N-acetyl-beta-muramate + H2O <=> ADP + N-Acetylmuramic acid 6-phosphate (R12755, EC 2.7.1.170). Catalysed by anhydro-N-acetylmuramic acid kinase: HCH_06240.
2. N-Acetylmuramic acid 6-phosphate <=> N-Acetylmuramate. N-Acetylmuramic acid 6-phosphate + H2O <=> N-Acetylmuramate + Orthophosphate (R11785, EC 3.1.3.105). Catalysed by N-acetyl-D-muramate 6-phosphate phosphatase: HCH_04358.
3. N-Acetylmuramate <=> N-Acetylmuramic acid alpha-1-phosphate. N-Acetylmuramate + ATP <=> N-Acetylmuramic acid alpha-1-phosphate + ADP (R11024, EC 2.7.1.221). Catalysed by N-acetylmuramate 1-kinase: HCH_06108.
4. N-Acetylmuramic acid alpha-1-phosphate <=> UDP-N-acetylmuramate. N-Acetylmuramic acid alpha-1-phosphate + UTP <=> UDP-N-acetylmuramate + Diphosphate (R11025, EC 2.7.7.99). Catalysed by N-acetyl-alpha-D-muramate 1-phosphate uridylyltransferase: HCH_06109.

[Serine biosynthesis, glycerate-3P => serine (module M00020, complete in this genome)]
1. 3-Phospho-D-glycerate <=> 3-Phosphonooxypyruvate. 3-Phospho-D-glycerate + NAD+ <=> 3-Phosphonooxypyruvate + NADH + H+ (R01513, EC 1.1.1.95). Catalysed by D-3-phosphoglycerate dehydrogenase / 2-oxoglutarate reductase: serA (HCH_01646).
2. 3-Phosphonooxypyruvate <=> O-Phospho-L-serine. O-Phospho-L-serine + 2-Oxoglutarate <=> 3-Phosphonooxypyruvate + L-Glutamate (R04173, EC 2.6.1.52). Catalysed by phosphoserine aminotransferase: serC.
3. O-Phospho-L-serine <=> L-Serine. O-Phospho-L-serine + H2O <=> L-Serine + Orthophosphate (R00582, EC 3.1.3.3). Catalysed by phosphoserine phosphatase: serB (HCH_05403); phosphoserine / homoserine phosphotransferase: thrH.

[Proline biosynthesis, glutamate => proline (module M00015, complete in this genome)]
1. L-Glutamate <=> L-Glutamyl 5-phosphate. ATP + L-Glutamate <=> ADP + L-Glutamyl 5-phosphate (R00239, EC 2.7.2.11). Catalysed by glutamate 5-kinase: HCH_05938.
2. L-Glutamyl 5-phosphate <=> L-Glutamate 5-semialdehyde. L-Glutamate 5-semialdehyde + Orthophosphate + NADP+ <=> L-Glutamyl 5-phosphate + NADPH + H+ (R03313, EC 1.2.1.41). Catalysed by glutamate-5-semialdehyde dehydrogenase: HCH_05847.
3. L-Glutamate 5-semialdehyde <=> (S)-1-Pyrroline-5-carboxylate. L-Glutamate 5-semialdehyde <=> (S)-1-Pyrroline-5-carboxylate + H2O (R03314). Non-enzymatic.
4. (S)-1-Pyrroline-5-carboxylate <=> L-Proline. L-Proline + NADP+ <=> (S)-1-Pyrroline-5-carboxylate + NADPH + H+ (R01251, EC 1.5.1.2). Catalysed by pyrroline-5-carboxylate reductase: proC (HCH_06354).

[UDP-Glc biosynthesis, Glc => UDP-Glc (module M00549, complete in this genome)]
1. alpha-D-Glucose <=> alpha-D-Glucose 6-phosphate. Reaction R01786 (glk), as in step 1 of module M00001.
2. alpha-D-Glucose 6-phosphate <=> D-Glucose 1-phosphate. D-Glucose 1-phosphate <=> alpha-D-Glucose 6-phosphate (R00959, EC 5.4.2.2). Catalysed by phosphomannomutase / phosphoglucomutase: HCH_06439, HCH_01025.
3. D-Glucose 1-phosphate <=> UDP-glucose. UTP + D-Glucose 1-phosphate <=> Diphosphate + UDP-glucose (R00289, EC 2.7.7.9). Catalysed by UTP--glucose-1-phosphate uridylyltransferase: galU (HCH_04897).

[Betaine biosynthesis, choline => betaine (module M00555, complete in this genome)]
1. Choline <=> Betaine aldehyde. Choline + Acceptor <=> Betaine aldehyde + Reduced acceptor (R01025, EC 1.1.99.1). Catalysed by choline dehydrogenase: betA (HCH_00851).
2. Betaine aldehyde <=> Betaine. Betaine aldehyde + NAD+ + H2O <=> Betaine + NADH + 2 H+ (R02565, EC 1.2.1.8). Catalysed by betaine-aldehyde dehydrogenase: betB (HCH_00850). Alternatively: Betaine aldehyde + NADP+ + H2O <=> Betaine + NADPH + 2 H+ (R02566, EC 1.2.1.8). Catalysed by betaine-aldehyde dehydrogenase: betB.

[Assimilatory nitrate reduction, nitrate => ammonia (module M00531, complete in this genome)]
1. Nitrate <=> Nitrite. Reaction R00798 (narG, narH, HCH_05823, narI, napA, napB), as in step 1 of module M00529.
2. Nitrite <=> Ammonia. Ammonia + 3 NAD+ + 2 H2O <=> Nitrite + 3 NADH + 3 H+ (R00787, EC 1.7.1.4). Catalysed by nitrite reductase [NAD(P)H] small subunit: HCH_05822; nitrite reductase [NAD(P)H] large subunit: HCH_05820. Alternatively: Ammonia + 3 NADP+ + 2 H2O <=> Nitrite + 3 NADPH + 3 H+ (R00789, EC 1.7.1.4). Catalysed by nitrite reductase [NAD(P)H] small subunit: HCH_05822; nitrite reductase [NAD(P)H] large subunit: HCH_05820.

[Phosphatidylethanolamine (PE) biosynthesis, PA => PS => PE (module M00093, complete in this genome)]
1. Phosphatidate <=> CDP-diacylglycerol. CTP + Phosphatidate <=> Diphosphate + CDP-diacylglycerol (R01799, EC 2.7.7.41). Catalysed by phosphatidate cytidylyltransferase: HCH_05247.
2. CDP-diacylglycerol <=> Phosphatidylserine. CDP-diacylglycerol + L-Serine <=> CMP + Phosphatidylserine (R01800, EC 2.7.8.8). Catalysed by CDP-diacylglycerol---serine O-phosphatidyltransferase: pssA (HCH_05913).
3. Phosphatidylserine <=> Phosphatidylethanolamine. Phosphatidylserine <=> Phosphatidylethanolamine + CO2 (R02055, EC 4.1.1.65). Catalysed by phosphatidylserine decarboxylase: psd (HCH_05397).

[Arginine biosynthesis, ornithine => arginine (module M00844, complete in this genome)]
1. Carbamoyl phosphate + L-Ornithine <=> L-Citrulline. Carbamoyl phosphate + L-Ornithine <=> Orthophosphate + L-Citrulline (R01398, EC 2.1.3.3). Catalysed by ornithine carbamoyltransferase: argF1 (HCH_01762), argF2 (HCH_05489).
2. L-Citrulline + L-Aspartate <=> N-(L-Arginino)succinate. ATP + L-Citrulline + L-Aspartate <=> AMP + Diphosphate + N-(L-Arginino)succinate (R01954, EC 6.3.4.5). Catalysed by argininosuccinate synthase: argG (HCH_04989).
3. N-(L-Arginino)succinate <=> L-Arginine + Fumarate. N-(L-Arginino)succinate <=> Fumarate + L-Arginine (R01086, EC 4.3.2.1). Catalysed by argininosuccinate lyase: argH (HCH_00294).

[UDP-QuiNAc biosynthesis, UDP-GlcNAc => UDP-QuiNAc (module M01009, complete in this genome)]
1. UDP-N-acetyl-alpha-D-glucosamine <=> UDP-2-acetamido-4-dehydro-2,6-dideoxyglucose. UDP-N-acetyl-alpha-D-glucosamine <=> UDP-2-acetamido-4-dehydro-2,6-dideoxyglucose + H2O (R10266, EC 4.2.1.135). Catalysed by UDP-N-acetylglucosamine 4,6-dehydratase: HCH_02405.
2. UDP-2-acetamido-4-dehydro-2,6-dideoxyglucose <=> UDP-2-acetamido-2,6-dideoxy-alpha-D-glucose. UDP-2-acetamido-4-dehydro-2,6-dideoxyglucose + NADPH + H+ <=> UDP-2-acetamido-2,6-dideoxy-alpha-D-glucose + NADP+ (R12556, EC 1.1.1.426). Catalysed by UDP-N-acetyl-alpha-D-quinovosamine dehydrogenase: HCH_02402. Alternatively: UDP-2-acetamido-4-dehydro-2,6-dideoxyglucose + NADH + H+ <=> UDP-2-acetamido-2,6-dideoxy-alpha-D-glucose + NAD+ (R12760, EC 1.1.1.426). Catalysed by UDP-N-acetyl-alpha-D-quinovosamine dehydrogenase: HCH_02402.

[GDP-Man biosynthesis, Fru-6P => GDP-Man (module M01000, complete in this genome)]
1. D-Fructose 6-phosphate <=> D-Mannose 6-phosphate. D-Mannose 6-phosphate <=> D-Fructose 6-phosphate (R00772, EC 5.3.1.8). Catalysed by mannose-1-phosphate guanylyltransferase / mannose-6-phosphate isomerase: HCH_02412.
2. D-Mannose 6-phosphate <=> D-Mannose 1-phosphate (R01818, EC 5.4.2.8). Catalysed by phosphomannomutase: HCH_06439; phosphomannomutase / phosphoglucomutase: HCH_06439, HCH_01025.
3. D-Mannose 1-phosphate <=> GDP-mannose. GTP + D-Mannose 1-phosphate <=> Diphosphate + GDP-mannose (R00885, EC 2.7.7.13). Catalysed by mannose-1-phosphate guanylyltransferase / mannose-6-phosphate isomerase: HCH_02412.

[Cysteine biosynthesis, serine => cysteine (module M00021, complete in this genome)]
1. L-Serine <=> O-Acetyl-L-serine. L-Serine + Acetyl-CoA <=> O-Acetyl-L-serine + CoA (R00586, EC 2.3.1.30). Catalysed by serine O-acetyltransferase: cysE (HCH_04463), HCH_04824, HCH_06159, HCH_06160, HCH_06172.
2. O-Acetyl-L-serine + Hydrogen sulfide <=> L-Cysteine. O-Acetyl-L-serine + Hydrogen sulfide <=> L-Cysteine + Acetate (R00897, EC 2.5.1.47). Catalysed by cysteine synthase: cysK (HCH_02622), HCH_06702.

[Glutathione biosynthesis, glutamate => glutathione (module M00118, complete in this genome)]
1. L-Glutamate <=> gamma-L-Glutamyl-L-cysteine. ATP + L-Glutamate + L-Cysteine <=> ADP + Orthophosphate + gamma-L-Glutamyl-L-cysteine (R00894, EC 6.3.2.2). Catalysed by glutamate---cysteine ligase: gshA (HCH_06422).
2. gamma-L-Glutamyl-L-cysteine <=> Glutathione. ATP + gamma-L-Glutamyl-L-cysteine + Glycine <=> ADP + Orthophosphate + Glutathione (R00497, EC 6.3.2.3). Catalysed by glutathione synthase: gshB (HCH_00547).

[Phosphate acetyltransferase-acetate kinase pathway, acetyl-CoA => acetate (module M00579, complete in this genome)]
1. Acetyl-CoA <=> Acetyl phosphate. Acetyl-CoA + Orthophosphate <=> CoA + Acetyl phosphate (R00230, EC 2.3.1.8). Catalysed by phosphate acetyltransferase: pta (HCH_04451).
2. Acetyl phosphate <=> Acetate. ATP + Acetate <=> ADP + Acetyl phosphate (R00315, EC 2.7.2.1). Catalysed by acetate kinase: ackA (HCH_04450).

[Proline degradation, proline => glutamate (module M00970, complete in this genome)]
1. L-Proline <=> (S)-1-Pyrroline-5-carboxylate. L-Proline + Quinone <=> (S)-1-Pyrroline-5-carboxylate + Hydroquinone (R01253, EC 1.5.5.2). Catalysed by RHH-type transcriptional regulator, proline utilization regulon repressor / proline dehydrogenase / delta 1-pyrroline-5-carboxylate dehydrogenase: putA (HCH_01824).
2. (S)-1-Pyrroline-5-carboxylate <=> L-Glutamate 5-semialdehyde. L-Glutamate 5-semialdehyde <=> (S)-1-Pyrroline-5-carboxylate + H2O (R03314). Non-enzymatic.
3. L-Glutamate 5-semialdehyde <=> L-Glutamate. L-Glutamate 5-semialdehyde + NADP+ + H2O <=> L-Glutamate + NADPH + H+ (R13148, EC 1.2.1.88). Catalysed by RHH-type transcriptional regulator, proline utilization regulon repressor / proline dehydrogenase / delta 1-pyrroline-5-carboxylate dehydrogenase: putA.

[UDP-GlcA/GalA biosynthesis, UDP-Glc => UDP-GlcA => UDP-GalA (module M00999, complete in this genome)]
1. UDP-glucose <=> UDP-glucuronate. UDP-glucose + H2O + 2 NAD+ <=> UDP-glucuronate + 2 NADH + 2 H+ (R00286, EC 1.1.1.22). Catalysed by UDPglucose 6-dehydrogenase: ugd (HCH_04682), HCH_04938.
2. UDP-glucuronate <=> UDP-D-galacturonate (R01385, EC 5.1.3.6). Catalysed by UDP-glucuronate 4-epimerase: HCH_04902.

[Cobalamin biosynthesis, anaerobic, uroporphyrinogen III => sirohydrochlorin => cobyrinate a,c-diamide (module M00924, partly present)]
1. Uroporphyrinogen III <=> Precorrin 2. Reaction R03194 (cysG, hemX), as in step 6 of module M00846.
2. Precorrin 2 <=> Sirohydrochlorin. Reaction R03947 (cysG), as in step 7 of module M00846.
3. Sirohydrochlorin <=> Cobalt-sirohydrochlorin. Sirohydrochlorin + Cobalt ion <=> Cobalt-sirohydrochlorin + 2 H+ (R05807, EC 4.99.1.3). Catalysed by sirohydrochlorin cobaltochelatase: HCH_04767, HCH_06472.
4. Cobalt-sirohydrochlorin <=> Cobalt-factor III. Cobalt-sirohydrochlorin + S-Adenosyl-L-methionine <=> Cobalt-factor III + S-Adenosyl-L-homocysteine (R05808, EC 2.1.1.151). Catalysed by precorrin-2/cobalt-factor-2 C20-methyltransferase: cobI (HCH_06475).
5. Cobalt-factor III <=> Cobalt-precorrin 4. S-Adenosyl-L-methionine + Cobalt-factor III + Reduced acceptor <=> S-Adenosyl-L-homocysteine + Cobalt-precorrin 4 + Acceptor (R11580, EC 2.1.1.272). Catalysed by precorrin-3B C17-methyltransferase / cobalt-factor III methyltransferase: cobJ (HCH_06478).
6. Cobalt-precorrin 4 <=> Cobalt-precorrin 5A. Cobalt-precorrin 4 + S-Adenosyl-L-methionine <=> Cobalt-precorrin 5A + S-Adenosyl-L-homocysteine (R05810, EC 2.1.1.271). Catalysed by precorrin-4/cobalt-precorrin-4 C11-methyltransferase: cobM (HCH_06479).
7. Cobalt-precorrin 5A <=> Cobalt-precorrin 5B. Cobalt-precorrin 5A + H2O <=> Cobalt-precorrin 5B + Acetaldehyde (R07772, EC 3.7.1.12). Catalysed by cobalt-precorrin 5A hydrolase: cbiG (HCH_06476).
8. Cobalt-precorrin 5B <=> Cobalt-precorrin 6. Cobalt-precorrin 5B + S-Adenosyl-L-methionine <=> Cobalt-precorrin 6 + S-Adenosyl-L-homocysteine (R07773, EC 2.1.1.195). Catalysed by cobalt-precorrin-5B (C1)-methyltransferase: cbiD (HCH_06469).
9. Cobalt-precorrin 6 <=> Cobalt-dihydro-precorrin 6. Cobalt-precorrin 6 + NADH + H+ <=> Cobalt-dihydro-precorrin 6 + NAD+ (R05812, EC 1.3.1.106). Catalysed by precorrin-6A/cobalt-precorrin-6A reductase: cobK (HCH_06470).
10. Cobalt-dihydro-precorrin 6 <=> Cobalt-precorrin 7. Cobalt-dihydro-precorrin 6 + S-Adenosyl-L-methionine <=> Cobalt-precorrin 7 + S-Adenosyl-L-homocysteine + CO2 (R07774, EC 2.1.1.196). Catalysed by precorrin-6B C5,15-methyltransferase / cobalt-precorrin-6B C5,C15-methyltransferase: cobL (HCH_06474).
11. Cobalt-precorrin 7 <=> Cobalt-precorrin 8. Cobalt-precorrin 7 + S-Adenosyl-L-methionine <=> Cobalt-precorrin 8 + S-Adenosyl-L-homocysteine (R07775, EC 2.1.1.289). Catalysed by precorrin-6B C5,15-methyltransferase / cobalt-precorrin-6B C5,C15-methyltransferase: cobL.
12. Cobalt-precorrin 8 <=> Cobyrinate (R05814, EC 5.4.99.60). Catalysed by precorrin-8X/cobalt-precorrin-8 methylmutase: cobH (HCH_06473).
13. Cobyrinate <=> Cob(II)yrinate a,c diamide. Cobyrinate + 2 L-Glutamine + 2 ATP + 2 H2O <=> Cob(II)yrinate a,c diamide + 2 L-Glutamate + 2 ADP + 2 Orthophosphate (R05815, EC 6.3.5.11). Catalysed by cobyrinic acid a,c-diamide synthase: cbiA (HCH_06468).

[Pentose phosphate pathway (Pentose phosphate cycle) (module M00004, partly present)]
1. beta-D-Glucose 6-phosphate <=> D-Glucono-1,5-lactone 6-phosphate. Reaction R02736 (zwf), as in step 1 of module M00008. Alternatively: beta-D-Glucose 6-phosphate + NAD+ <=> D-Glucono-1,5-lactone 6-phosphate + NADH + H+ (R10907, EC 1.1.1.363). Catalysed by glucose-6-phosphate 1-dehydrogenase: zwf.
2. D-Glucono-1,5-lactone 6-phosphate <=> 6-Phospho-D-gluconate. Reaction R02035 (HCH_00348), as in step 2 of module M00008.
3. 6-Phospho-D-gluconate <=> D-Ribulose 5-phosphate. Reaction R01528 or R10221. No gene is listed for this step.
4. D-Ribulose 5-phosphate <=> D-Xylulose 5-phosphate. Reaction R01529 (rpe), as in step 4 of module M00007.
5. From the product of step 3: D-Ribulose 5-phosphate <=> D-Ribose 5-phosphate. Reaction R01056 (rpiA), as in step 5 of module M00007.
6. D-Ribose 5-phosphate + D-Xylulose 5-phosphate <=> Sedoheptulose 7-phosphate + D-Glyceraldehyde 3-phosphate. Reaction R01641 (tkt), as in step 3 of module M00007.
7. Sedoheptulose 7-phosphate + D-Glyceraldehyde 3-phosphate <=> D-Erythrose 4-phosphate + D-Fructose 6-phosphate. Reaction R08575 (tal1, tal2), as in step 2 of module M00007.
8. D-Erythrose 4-phosphate + D-Xylulose 5-phosphate <=> D-Fructose 6-phosphate + D-Glyceraldehyde 3-phosphate. Reaction R01067 (tkt), as in step 1 of module M00007.
9. D-Fructose 6-phosphate <=> alpha-D-Glucose 6-phosphate. Reaction R13199 (pgi), as in step 2 of module M00001.
10. alpha-D-Glucose 6-phosphate <=> beta-D-Glucose 6-phosphate (R02739, EC 5.1.3.15, 5.3.1.9). Catalysed by glucose-6-phosphate 1-epimerase: HCH_02054; glucose-6-phosphate isomerase: pgi.

[Reductive citrate cycle (Arnon-Buchanan cycle) (module M00173, partly present)]
1. Acetyl-CoA <=> Pyruvate. Reaction R01196 or R10866. No gene is listed for this step.
2. Pyruvate <=> Phosphoenolpyruvate. ATP + Pyruvate + H2O <=> AMP + Phosphoenolpyruvate + Orthophosphate (R00199, EC 2.7.9.2). Catalysed by pyruvate, water dikinase: ppsA (HCH_02123).
3. Phosphoenolpyruvate <=> Oxaloacetate. Orthophosphate + Oxaloacetate <=> H2O + Phosphoenolpyruvate + CO2 (R00345, EC 4.1.1.31). Catalysed by phosphoenolpyruvate carboxylase: ppc (HCH_01811).
* Alternative to steps 2-3: Pyruvate <=> Oxaloacetate. ATP + Pyruvate + HCO3- <=> ADP + Orthophosphate + Oxaloacetate (R00344, EC 6.4.1.1). Catalysed by pyruvate carboxylase subunit A: accC2 (HCH_06705); pyruvate carboxylase subunit B: oadA2 (HCH_06704).
4. Oxaloacetate <=> (S)-Malate. Reaction R00342 (mdh), as in step 10 of module M00009.
5. (S)-Malate <=> Fumarate. Reaction R01082 (HCH_04987, fumC), as in step 9 of module M00009.
6. Fumarate <=> Succinate. Reaction R02164 (sdhA, sdhB, sdhC, sdhD), as in step 8 of module M00009.
7. Succinate <=> Succinyl-CoA. Reaction R00405 (sucD, sucC), as in step 7 of module M00009.
8. Succinyl-CoA <=> 2-Oxoglutarate. Reaction R01197. No gene is listed for this step.
9. 2-Oxoglutarate <=> Isocitrate. Reaction R00267 (icd, HCH_03212), as in step 3 of module M00009.
10. Isocitrate <=> cis-Aconitate. Reaction R01900 (acnA, acnB), as in step 2 of module M00009.
11. cis-Aconitate <=> Citrate. Reaction R01325 (acnA, acnB), as in step 2 of module M00009.
12. Citrate <=> (3S)-Citryl-CoA. Reaction R01322. No gene is listed for this step.
13. (3S)-Citryl-CoA <=> Oxaloacetate + Acetyl-CoA. Reaction R00354. No gene is listed for this step.

[KDO2-lipid A biosynthesis, Raetz pathway, LpxL-LpxM type (module M00060, partly present)]
1. UDP-N-acetyl-alpha-D-glucosamine <=> UDP-3-O-(3-hydroxytetradecanoyl)-N-acetylglucosamine. (3R)-3-Hydroxytetradecanoyl-[acyl-carrier protein] + UDP-N-acetyl-alpha-D-glucosamine <=> Acyl-carrier protein + UDP-3-O-(3-hydroxytetradecanoyl)-N-acetylglucosamine (R04567, EC 2.3.1.129). Catalysed by UDP-N-acetylglucosamine acyltransferase: lpxA (HCH_05239).
2. UDP-3-O-(3-hydroxytetradecanoyl)-N-acetylglucosamine <=> UDP-3-O-(3-hydroxytetradecanoyl)-D-glucosamine. UDP-3-O-(3-hydroxytetradecanoyl)-N-acetylglucosamine + H2O <=> UDP-3-O-(3-hydroxytetradecanoyl)-D-glucosamine + Acetate (R04587, EC 3.5.1.108). Catalysed by UDP-3-O-[3-hydroxymyristoyl] N-acetylglucosamine deacetylase: lpxC (HCH_05876).
3. UDP-3-O-(3-hydroxytetradecanoyl)-D-glucosamine <=> UDP-2,3-bis(3-hydroxytetradecanoyl)glucosamine. UDP-3-O-(3-hydroxytetradecanoyl)-D-glucosamine + (3R)-3-Hydroxytetradecanoyl-[acyl-carrier protein] <=> UDP-2,3-bis(3-hydroxytetradecanoyl)glucosamine + Acyl-carrier protein (R04550, EC 2.3.1.191). Catalysed by UDP-3-O-[3-hydroxymyristoyl] glucosamine N-acyltransferase: lpxD (HCH_05241).
4. UDP-2,3-bis(3-hydroxytetradecanoyl)glucosamine <=> Lipid X. UDP-2,3-bis(3-hydroxytetradecanoyl)glucosamine + H2O <=> UMP + Lipid X (R04549, EC 3.6.1.54). Catalysed by UDP-2,3-diacylglucosamine hydrolase: lpxH (HCH_02151).
5. UDP-2,3-bis(3-hydroxytetradecanoyl)glucosamine + Lipid X <=> Lipid A disaccharide. UDP-2,3-bis(3-hydroxytetradecanoyl)glucosamine + Lipid X <=> UDP + Lipid A disaccharide (R04606, EC 2.4.1.182). Catalysed by lipid-A-disaccharide synthase: lpxB (HCH_05238).
6. Lipid A disaccharide <=> 2,3,2'3'-Tetrakis(3-hydroxytetradecanoyl)-D-glucosaminyl-1,6-beta-D-glucosamine 1,4'-bisphosphate. ATP + Lipid A disaccharide <=> ADP + 2,3,2'3'-Tetrakis(3-hydroxytetradecanoyl)-D-glucosaminyl-1,6-beta-D-glucosamine 1,4'-bisphosphate (R04657, EC 2.7.1.130). Catalysed by tetraacyldisaccharide 4'-kinase: lpxK (HCH_02704).
7. 2,3,2'3'-Tetrakis(3-hydroxytetradecanoyl)-D-glucosaminyl-1,6-beta-D-glucosamine 1,4'-bisphosphate <=> 3-Deoxy-D-manno-octulosonyl-lipid IV(A). 2,3,2'3'-Tetrakis(3-hydroxytetradecanoyl)-D-glucosaminyl-1,6-beta-D-glucosamine 1,4'-bisphosphate + CMP-3-deoxy-D-manno-octulosonate <=> 3-Deoxy-D-manno-octulosonyl-lipid IV(A) + CMP (R04658, EC 2.4.99.12). Catalysed by 3-deoxy-D-manno-octulosonic-acid transferase: kdtA (HCH_05997).
8. 3-Deoxy-D-manno-octulosonyl-lipid IV(A) <=> KDO2-lipid IVA. 3-Deoxy-D-manno-octulosonyl-lipid IV(A) + CMP-3-deoxy-D-manno-octulosonate <=> KDO2-lipid IVA + CMP (R05074, EC 2.4.99.13). Catalysed by 3-deoxy-D-manno-octulosonic-acid transferase: kdtA.
9. KDO2-lipid IVA <=> Lauroyl-KDO2-lipid IV(A). Dodecanoyl-[acyl-carrier protein] + KDO2-lipid IVA <=> Lauroyl-KDO2-lipid IV(A) + Acyl-carrier protein (R05146, EC 2.3.1.241). Catalysed by Kdo2-lipid IVA lauroyltransferase/acyltransferase: HCH_00023, HCH_01058.
10. Lauroyl-KDO2-lipid IV(A) <=> KDO2-lipid A. Reaction R05075. No gene is listed for this step.

[Cobalamin biosynthesis, aerobic, uroporphyrinogen III => precorrin 2 => cobyrinate a,c-diamide (module M00925, partly present)]
1. Uroporphyrinogen III <=> Precorrin 2. Reaction R03194 (cysG, hemX), as in step 6 of module M00846.
2. Precorrin 2 <=> Precorrin 3A. S-Adenosyl-L-methionine + Precorrin 2 <=> S-Adenosyl-L-homocysteine + Precorrin 3A + H+ (R03948, EC 2.1.1.130). Catalysed by precorrin-2/cobalt-factor-2 C20-methyltransferase: cobI.
3. Precorrin 3A <=> Precorrin 3B. Reaction R05217. No gene is listed for this step.
4. Precorrin 3B <=> Precorrin 4. S-Adenosyl-L-methionine + Precorrin 3B <=> S-Adenosyl-L-homocysteine + Precorrin 4 (R05180, EC 2.1.1.131). Catalysed by precorrin-3B C17-methyltransferase / cobalt-factor III methyltransferase: cobJ.
5. Precorrin 4 <=> Precorrin 5. S-Adenosyl-L-methionine + Precorrin 4 <=> S-Adenosyl-L-homocysteine + Precorrin 5 (R05181, EC 2.1.1.133). Catalysed by precorrin-4/cobalt-precorrin-4 C11-methyltransferase: cobM.
6. Precorrin 5 <=> Precorrin 6X. Reaction R05219. No gene is listed for this step.
7. Precorrin 6X <=> Precorrin 6Y. Precorrin 6Y + NADP+ <=> Precorrin 6X + NADPH + H+ (R05150, EC 1.3.1.54). Catalysed by precorrin-6A/cobalt-precorrin-6A reductase: cobK.
8. Precorrin 6Y <=> Precorrin 8X. 2 S-Adenosyl-L-methionine + Precorrin 6Y <=> 2 S-Adenosyl-L-homocysteine + Precorrin 8X + CO2 (R05149, EC 2.1.1.132). Catalysed by precorrin-6B C5,15-methyltransferase / cobalt-precorrin-6B C5,C15-methyltransferase: cobL.
9. Precorrin 8X <=> Hydrogenobyrinate (R05177, EC 5.4.99.61). Catalysed by precorrin-8X/cobalt-precorrin-8 methylmutase: cobH.
10. Hydrogenobyrinate <=> Hydrogenobyrinate a,c diamide. Hydrogenobyrinate + 2 L-Glutamine + 2 ATP + 2 H2O <=> Hydrogenobyrinate a,c diamide + 2 Orthophosphate + 2 L-Glutamate + 2 ADP (R05224, EC 6.3.5.9). Catalysed by cobyrinic acid a,c-diamide synthase: cbiA.
11. Hydrogenobyrinate a,c diamide <=> Cob(II)yrinate a,c diamide. Hydrogenobyrinate a,c diamide + Cobalt ion + ATP + H2O <=> Cob(II)yrinate a,c diamide + Orthophosphate + ADP + H+ (R05227, EC 6.6.1.2). Catalysed by cobaltochelatase CobN: cobN (HCH_06504).

[Riboflavin biosynthesis, plants and bacteria, GTP => riboflavin/FMN/FAD (module M00125, partly present)]
1. GTP <=> 2,5-Diamino-6-(5-phospho-D-ribosylamino)pyrimidin-4(3H)-one. GTP + 4 H2O <=> Formate + 2,5-Diamino-6-(5-phospho-D-ribosylamino)pyrimidin-4(3H)-one + 2 Orthophosphate (R00425, EC 3.5.4.25). Catalysed by GTP cyclohydrolase II: HCH_05867; 3,4-dihydroxy 2-butanone 4-phosphate synthase / GTP cyclohydrolase II: HCH_05955.
2. 2,5-Diamino-6-(5-phospho-D-ribosylamino)pyrimidin-4(3H)-one <=> 5-Amino-6-(5'-phosphoribosylamino)uracil. 2,5-Diamino-6-(5-phospho-D-ribosylamino)pyrimidin-4(3H)-one + H2O <=> 5-Amino-6-(5'-phosphoribosylamino)uracil + Ammonia (R03459, EC 3.5.4.26). Catalysed by diaminohydroxyphosphoribosylaminopyrimidine deaminase / 5-amino-6-(5-phosphoribosylamino)uracil reductase: ribD (HCH_05957).
3. 5-Amino-6-(5'-phosphoribosylamino)uracil <=> 5-Amino-6-(5'-phospho-D-ribitylamino)uracil. 5-Amino-6-(5'-phospho-D-ribitylamino)uracil + NADP+ <=> 5-Amino-6-(5'-phosphoribosylamino)uracil + NADPH + H+ (R03458, EC 1.1.1.193). Catalysed by diaminohydroxyphosphoribosylaminopyrimidine deaminase / 5-amino-6-(5-phosphoribosylamino)uracil reductase: ribD.
4. 5-Amino-6-(5'-phospho-D-ribitylamino)uracil <=> 5-Amino-6-(1-D-ribitylamino)uracil. Reaction R07280. No gene is listed for this step.
5. New starting compound: D-Ribulose 5-phosphate <=> L-3,4-Dihydroxybutan-2-one 4-phosphate. D-Ribulose 5-phosphate <=> L-3,4-Dihydroxybutan-2-one 4-phosphate + Formate (R07281, EC 4.1.99.12). Catalysed by 3,4-dihydroxy 2-butanone 4-phosphate synthase: ribB (HCH_01388); 3,4-dihydroxy 2-butanone 4-phosphate synthase / GTP cyclohydrolase II: HCH_05955.
